283734.2283 (emmamglass/PATHGENN): Drug metabolism - other enzymes
Organism: Staphylococcus pseudintermedius
10 reactions and 10 genes.
The model file names no subsystems; reactions are grouped by the subsystem or pathway that their identifiers have in BiGG, VMH, KEGG or MetaCyc, so a group may be only a fragment of its pathway.
Identifiers like sdt:SPSE_0707 are KEGG genes, often of other species, which seem to stand in for this genome's matching genes.

- Floxuridine + ATP <-> 5-Fluorodeoxyuridine monophosphate + ADP + H+ in the cytosol. ATP:5-fluorodeoxyuridine 5'-phosphotransferase (EC 2.7.1.21), encoded by sdt:SPSE_0707.
- 5-Fluorouridine + ATP <-> 5-Fluorouridine monophosphate + ADP + H+ in the cytosol. ATP:5-fluorouridine 5'-phosphotransferase (EC 2.7.1.48), encoded by ssd:SPSINT_1375.
- 5'-Deoxy-5-fluorocytidine + H2O + H+ <-> Doxifluridine + NH3 in the cytosol. 5'-deoxy-5-fluorocytidine aminohydrolase (EC 3.5.4.5), encoded by ssd:SPSINT_1336.
- 6-Methylmercaptopurine + PRPP <-> 6-Methylthioinosine-5'-monophosphate + PPi + H+ in the cytosol. 6-Methylthiopurine 5'-Monophosphate Ribonucleotide:Diphosphate Phospho-D-Ribosyltransferase (EC 2.4.2.8), encoded by ssd:SPSINT_0173.
- Mercaptopurine + PRPP <-> 6-Thioinosine 5'-monophosphate + PPi + H+ in the cytosol. 6-Thioinosine 5'-Monophosphate:Diphosphate Phospho-D-Ribosyltransferase (EC 2.4.2.8), encoded by ssd:SPSINT_0173.
- 6-Thioinosine 5'-monophosphate + H2O + NAD <-> 6-Thioxanthine 5'-monophosphate + NADH + H+ in the cytosol. 6-thioinosine 5'-monophosphate:NAD+ oxidoreductase (EC 1.1.1.205), encoded by nfn:NFRAN_0763 or prd:F7984_00070 or ssd:SPSINT_0060.
- H2O + ATP + L-Glutamine + 6-Thioxanthine 5'-monophosphate <-> 6-Thioguanosine monophosphate + PPi + AMP + L-Glutamate + 3 H+ in the cytosol. 6-Thioxanthine 5'-Monophosphate:L-Glutamine Amido-Ligase (Amp-Forming) (EC 6.3.5.2), encoded by lsz:JCM16776_0247 or ssd:SPSINT_0061.
- Thioguanine + PRPP <-> 6-Thioguanosine monophosphate + PPi + H+ in the cytosol. 6-Thioguanosine Monophosphate:Diphosphate Phospho-D-Ribosyltransferase (EC 2.4.2.8), encoded by ssd:SPSINT_0173.
- Acetylhydrazine + Acetyl-CoA -> Diacetylhydrazine + CoA in the cytosol. acetyl-CoA:acetylhydrazine N-acetyltransferase (EC 2.3.1.5), encoded by adi:B5T_00427.
- Isoniazid + Acetyl-CoA -> N-Acetylisoniazid + CoA in the cytosol. acetyl-CoA: isoniazid N-acetyltransferase (EC 2.3.1.5), encoded by adi:B5T_00427.

Genes: nfn:NFRAN_0763, prd:F7984_00070, ssd:SPSINT_0060, sdt:SPSE_0707, ssd:SPSINT_1375, ssd:SPSINT_1336, ssd:SPSINT_0173, lsz:JCM16776_0247, ssd:SPSINT_0061, adi:B5T_00427